Amino sugar and nucleotide sugar metabolism in Saccharomyces cerevisiae S288C
Subsystem of The Consensus Genome-Scale Metabolic Model of Yeast (hongzhonglu/digital_cell_course), a genome-scale metabolic model of Saccharomyces cerevisiae S288C. It holds 5 reactions and 7 genes.

1. glucosamine-6-phosphate deaminase
   alpha-D-glucosamine 6-phosphate + H2O -> ammonium + D-fructose 6-phosphate  (cytoplasm)
   Evidence: PMID 369615

2. UDP-N-acetylglucosamine diphosphorylase, EC 2.7.7.23
   H+ + N-acetyl-alpha-D-glucosamine 1-phosphate + UTP <-> diphosphate + UDP-N-acetyl-alpha-D-glucosamine  (cytoplasm)
   Genes: QRI1 [YDL103C]
   Evidence: PMID 16408321

3. chitin synthase, EC 2.4.1.16
   UDP-N-acetyl-alpha-D-glucosamine -> chitin + H+ + UDP  (cytoplasm)
   Genes: CHS3 [YBR023C] or CHS2 [YBR038W] or CHS1 [YNL192W]
   Evidence: PMID 16408321

4. NADH:ferricytochrome-b5 oxidoreductase, EC 1.6.2.2
   NADH + 2 Ferricytochrome b5 <-> H+ + NAD + 2 Ferrocytochrome b5  (endoplasmic reticulum membrane)
   Genes: CBR1 [YIL043C] or PGA3 [YML125C]
   Note: added after new annotation (PR #142)

5. NADH-cytochrome b5 reductase 1 (EC 1.6.2.2) (Microsomal cytochrome b reductase) (P35)
   NADH + 2 Ferricytochrome b5 <-> H+ + NAD + 2 Ferrocytochrome b5  (mitochondrion)
   Genes: CBR1 [YIL043C] or MCR1 [YKL150W] or PGA3 [YML125C]
   Note: added after new annotation (PR #142)